Sco-GEM (hongzhonglu/AlphaGEM): Glycolysis / Gluconeogenesis
Organism: Streptomyces coelicolor A3(2)
29 reactions and 66 genes.
The model file names no subsystems; reactions are grouped by the subsystem or pathway that their identifiers have in BiGG, VMH, KEGG or MetaCyc, so a group may be only a fragment of its pathway.

1. 6-phospho-beta-glucosidase, EC 3.2.1.86
   H2O + Salicin 6-phosphate -> 2-(Hydroxymethyl)phenol + D-Glucose 6-phosphate  (cytoplasm)
   Genes: SCO2661 or SCO6670
   MetaNetX MNXR95104

2. glucose-6-phosphate isomerase, EC 5.3.1.9
   D-Glucose 6-phosphate <-> D-Fructose 6-phosphate  (cytoplasm)
   Genes: pgi2 or pgi
   KEGG R00771; MetaNetX MNXR138699

3. phosphofructokinase, EC 2.7.1.11
   ATP + D-Fructose 6-phosphate -> ADP + D-Fructose 1,6-bisphosphate + H+  (cytoplasm)
   Genes: pfk2 or pfkA or pfk3
   KEGG R00756; MetaNetX MNXR138694

4. fructose-bisphosphate aldolase, EC 4.1.2.13
   D-Fructose 1,6-bisphosphate <-> Dihydroxyacetone phosphate + Glyceraldehyde 3-phosphate  (cytoplasm)
   Genes: fba or agaY
   Rhea 14732; KEGG R01068; MetaNetX MNXR99459

5. triose-phosphate isomerase, EC 5.3.1.1
   Dihydroxyacetone phosphate <-> Glyceraldehyde 3-phosphate  (cytoplasm)
   Genes: SCO0578 or tpi
   Rhea 18588; KEGG R01015; MetaNetX MNXR104918

6. glyceraldehyde-3-phosphate dehydrogenase, EC 1.2.1.12
   Glyceraldehyde 3-phosphate + Nicotinamide adenine dinucleotide + Phosphate <-> 3-Phospho-D-glyceroyl phosphate + H+ + Nicotinamide adenine dinucleotide - reduced  (cytoplasm)
   Genes: gap or gap2 or gap2
   Rhea 10303; KEGG R01061; MetaNetX MNXR100040

7. phosphoglycerate kinase, EC 2.7.2.3
   3-Phospho-D-glycerate + ATP <-> 3-Phospho-D-glyceroyl phosphate + ADP  (cytoplasm)
   Genes: pgk
   Rhea 14804; KEGG R01512; MetaNetX MNXR102538

8. fructose-bisphosphatase, EC 3.1.3.11
   D-Fructose 1,6-bisphosphate + H2O -> D-Fructose 6-phosphate + Phosphate  (cytoplasm)
   Genes: glpX
   KEGG R00762; MetaNetX MNXR138346

9. acetate-CoA ligase (ADP-forming), EC 6.2.1.13
   Coenzyme A + ATP + Acetate <-> Acetyl-CoA + ADP + Phosphate  (cytoplasm)
   Genes: SCO5842 or SCO6582
   Rhea 15081; KEGG R00229; MetaNetX MNXR106436

10. acetyl-CoA:enzyme N6-(dihydrolipoyl)lysine S-acetyltransferase, EC 2.3.1.12
   Enzyme N6-(dihydrolipoyl)lysine + Acetyl-CoA + H+ <-> S-Acetyldihydrolipoamide + Coenzyme A  (cytoplasm)
   Genes: bkdC1 or bkdC2
   KEGG R02569; MetaNetX MNXR107584

11. pyruvate:ferredoxin oxidoreductase;pyruvate ferredoxin oxidoreductase;pyruvate-ferredoxin oxidoreductase;pyruvate synthase, EC 1.2.7.1
   Coenzyme A + Pyruvate + 2 Oxidized ferredoxin <-> H+ + Acetyl-CoA + CO2 + 2 Reduced ferredoxin  (cytoplasm)
   Genes: SCO4594 or SCO4595 or cpkPb or cpkPa
   KEGG R01196; MetaNetX MNXR103066

12. alcohol dehydrogenase (ethanol, NADP), EC 1.1.1.71
   Ethanol + Nicotinamide adenine dinucleotide phosphate <-> Acetaldehyde + H+ + Nicotinamide adenine dinucleotide phosphate - reduced  (cytoplasm)
   Genes: SCO4945 or SCO4271
   KEGG R00746; MetaNetX MNXR95726

13. enzyme N6-(dihydrolipoyl)lysine:NAD+ oxidoreductase, EC 1.8.1.4
   Enzyme N6-(dihydrolipoyl)lysine + Nicotinamide adenine dinucleotide <-> Enzyme N6-(lipoyl)lysine + Nicotinamide adenine dinucleotide - reduced  (cytoplasm)
   Genes: SCO0884 or pdhL or SCO4919
   KEGG R07618; MetaNetX MNXR111220

14. enolase, EC 4.2.1.11
   D-Glycerate 2-phosphate <-> H2O + Phosphoenolpyruvate  (cytoplasm)
   Genes: eno or eno2
   Rhea 10167; KEGG R00658; MetaNetX MNXR97932

15. ITP:oxaloacetate carboxy-lyase (adding ITP; phosphoenolpyruvate-forming), EC 4.1.1.32
   ITP + Oxaloacetate <-> CO2 + IDP + Phosphoenolpyruvate  (cytoplasm)
   Genes: pckG
   KEGG R00726; MetaNetX MNXR106653

16. phosphoenolpyruvate carboxykinase (GTP), EC 4.1.1.32
   GTP + Oxaloacetate <-> CO2 + GDP + Phosphoenolpyruvate  (cytoplasm)
   Genes: pckG
   KEGG R00431; MetaNetX MNXR102487

17. pyruvate kinase, EC 2.7.1.40
   ADP + H+ + Phosphoenolpyruvate -> ATP + Pyruvate  (cytoplasm)
   Genes: pyk or pyk2
   Rhea 18160; KEGG R00200; MetaNetX MNXR103371

18. pyruvate dehydrogenase, EC 2.3.1.12
   Coenzyme A + Nicotinamide adenine dinucleotide + Pyruvate -> Acetyl-CoA + CO2 + Nicotinamide adenine dinucleotide - reduced  (cytoplasm)
   Genes: (SCO1269 and SCO1270 and aceE1 and SCO0884 and SCO1268 and bkdC1) or (SCO1269 and SCO1270 and aceE2 and SCO0884 and SCO1268 and bkdC1) or (SCO1269 and SCO1270 and aceE3 and SCO0884 and SCO1268 and bkdC1) or (SCO1269 and SCO1270 and aceE1 and SCO4919 and SCO1268 and bkdC1) or (SCO1269 and SCO1270 and aceE2 and SCO4919 and SCO1268 and bkdC1) or (SCO1269 and SCO1270 and aceE3 and SCO4919 and SCO1268 and bkdC1) or (SCO1269 and SCO1270 and aceE1 and pdhL and SCO1268 and bkdC1) or (SCO1269 and SCO1270 and aceE2 and pdhL and SCO1268 and bkdC1) or (SCO1269 and SCO1270 and aceE3 and pdhL and SCO1268 and bkdC1) or (SCO1269 and SCO1270 and aceE1 and SCO0884 and SCO7123 and bkdC1) or (SCO1269 and SCO1270 and aceE2 and SCO0884 and SCO7123 and bkdC1) or (SCO1269 and SCO1270 and aceE3 and SCO0884 and SCO7123 and bkdC1) or (SCO1269 and SCO1270 and aceE1 and SCO4919 and SCO7123 and bkdC1) or (SCO1269 and SCO1270 and aceE2 and SCO4919 and SCO7123 and bkdC1) or (SCO1269 and SCO1270 and aceE3 and SCO4919 and SCO7123 and bkdC1) or (SCO1269 and SCO1270 and aceE1 and pdhL and SCO7123 and bkdC1) or (SCO1269 and SCO1270 and aceE2 and pdhL and SCO7123 and bkdC1) or (SCO1269 and SCO1270 and aceE3 and pdhL and SCO7123 and bkdC1) or (SCO1269 and SCO1270 and aceE1 and SCO0884 and sucB and bkdC1) or (SCO1269 and SCO1270 and aceE2 and SCO0884 and sucB and bkdC1) or (SCO1269 and SCO1270 and aceE3 and SCO0884 and sucB and bkdC1) or (SCO1269 and SCO1270 and aceE1 and SCO4919 and sucB and bkdC1) or (SCO1269 and SCO1270 and aceE2 and SCO4919 and sucB and bkdC1) or (SCO1269 and SCO1270 and aceE3 and SCO4919 and sucB and bkdC1) or (SCO1269 and SCO1270 and aceE1 and pdhL and sucB and bkdC1) or (SCO1269 and SCO1270 and aceE2 and pdhL and sucB and bkdC1) or (SCO1269 and SCO1270 and aceE3 and pdhL and sucB and bkdC1) or (SCO1269 and SCO1270 and aceE1 and SCO0884 and SCO1268 and bkdC2) or (SCO1269 and SCO1270 and aceE2 and SCO0884 and SCO1268 and bkdC2) or (SCO1269 and SCO1270 and aceE3 and SCO0884 and SCO1268 and bkdC2) or (SCO1269 and SCO1270 and aceE1 and SCO4919 and SCO1268 and bkdC2) or (SCO1269 and SCO1270 and aceE2 and SCO4919 and SCO1268 and bkdC2) or (SCO1269 and SCO1270 and aceE3 and SCO4919 and SCO1268 and bkdC2) or (SCO1269 and SCO1270 and aceE1 and pdhL and SCO1268 and bkdC2) or (SCO1269 and SCO1270 and aceE2 and pdhL and SCO1268 and bkdC2) or (SCO1269 and SCO1270 and aceE3 and pdhL and SCO1268 and bkdC2) or (SCO1269 and SCO1270 and aceE1 and SCO0884 and SCO7123 and bkdC2) or (SCO1269 and SCO1270 and aceE2 and SCO0884 and SCO7123 and bkdC2) or (SCO1269 and SCO1270 and aceE3 and SCO0884 and SCO7123 and bkdC2) or (SCO1269 and SCO1270 and aceE1 and SCO4919 and SCO7123 and bkdC2) or (SCO1269 and SCO1270 and aceE2 and SCO4919 and SCO7123 and bkdC2) or (SCO1269 and SCO1270 and aceE3 and SCO4919 and SCO7123 and bkdC2) or (SCO1269 and SCO1270 and aceE1 and pdhL and SCO7123 and bkdC2) or (SCO1269 and SCO1270 and aceE2 and pdhL and SCO7123 and bkdC2) or (SCO1269 and SCO1270 and aceE3 and pdhL and SCO7123 and bkdC2) or (SCO1269 and SCO1270 and aceE1 and SCO0884 and sucB and bkdC2) or (SCO1269 and SCO1270 and aceE2 and SCO0884 and sucB and bkdC2) or (SCO1269 and SCO1270 and aceE3 and SCO0884 and sucB and bkdC2) or (SCO1269 and SCO1270 and aceE1 and SCO4919 and sucB and bkdC2) or (SCO1269 and SCO1270 and aceE2 and SCO4919 and sucB and bkdC2) or (SCO1269 and SCO1270 and aceE3 and SCO4919 and sucB and bkdC2) or (SCO1269 and SCO1270 and aceE1 and pdhL and sucB and bkdC2) or (SCO1269 and SCO1270 and aceE2 and pdhL and sucB and bkdC2) or (SCO1269 and SCO1270 and aceE3 and pdhL and sucB and bkdC2)
   Rhea 28045; KEGG R00209; MetaNetX MNXR102425

19. Pyruvate,water dikinase, EC 2.7.9.2
   ATP + H2O + Pyruvate -> AMP + 2 H+ + Phosphoenolpyruvate + Phosphate  (cytoplasm)
   Genes: SCO0208
   Rhea 11367; KEGG R00199; MetaNetX MNXR103140

20. Aldose 1-epimerase, EC 5.1.3.3
   beta-D-glucose <-> D-Glucose  (cytoplasm)
   Genes: SCO2393 or SCO2407
   MetaNetX MNXR138465

21. glucokinase (D-glucose:ATP), EC 2.7.1.2
   ATP + D-Glucose -> ADP + D-Glucose 6-phosphate + H+  (cytoplasm)
   Genes: glk or SCO6260 or SCO1077 or (ppk and ppgK) or SCO0063 or SCO4285 or SCO6110
   Rhea 17828; KEGG R00299; MetaNetX MNXR100612

22. Dihydrolipoamide dehydrogenase, EC 1.8.1.4
   Dihydrolipoylprotein + Nicotinamide adenine dinucleotide -> H+ + Lipoylprotein + Nicotinamide adenine dinucleotide - reduced  (cytoplasm)
   Genes: SCO0884 or pdhL or SCO4919
   KEGG R03815; MetaNetX MNXR100069

23. phosphoglycerate mutase, EC 5.4.2.12
   D-Glycerate 2-phosphate <-> 3-Phospho-D-glycerate  (cytoplasm)
   Genes: pgm2 or pgm or gpmI
   Rhea 15904; KEGG R01518; MetaNetX MNXR102547

24. 1,4-alpha-glucan branching enzyme (glycogen -> bglycogen), EC 2.4.1.18
   glycogen -> branching glycogen  (cytoplasm)
   Genes: glgBI or glgBII or cel1 or manA or SCO7637
   MetaNetX MNXR100155

25. glycogen phosphorylase, EC 2.4.1.1
   branching glycogen + Phosphate -> D-Glucose 1-phosphate  (cytoplasm)
   Genes: glgP
   MetaNetX MNXR100215

26. glucose-1-phosphate adenylyltransferase, EC 2.7.7.27
   ATP + D-Glucose 1-phosphate + H+ -> ADPglucose + Diphosphate  (cytoplasm)
   Genes: glgC
   Rhea 12123; KEGG R00948; MetaNetX MNXR100243, MNXR140067

27. glycogen synthase (ADPGlc), EC 2.4.1.21
   ADPglucose -> ADP + glycogen + H+  (cytoplasm)
   Genes: glgA
   MetaNetX MNXR100223

28. glycogen phosphorylase, EC 2.4.1.1
   glycogen + Phosphate -> D-Glucose 1-phosphate  (cytoplasm)
   Genes: glgP
   MetaNetX MNXR100214

29. glycogen debranching enzyme (bglycogen -> glycogen), EC 2.4.1.18
   branching glycogen -> glycogen  (cytoplasm)
   Genes: glgX or glgX2 or glgX3
   MetaNetX MNXR100155

Genes: SCO2661, SCO6670, bkdC1, bkdC2, SCO5842, SCO6582, SCO4945, SCO4271, SCO0884, pdhL, SCO4919, eno, eno2, fba, agaY, glpX, SCO2393, SCO2407, gap, gap2, glgBI, glgBII, cel1, manA, SCO7637, glgP, glgA, glgX, glgX2, glgX3, glgC, glk, SCO6260, SCO1077, ppk, ppgK, SCO0063, SCO4285, SCO6110, pckG, SCO1269, SCO1270, aceE1, SCO1268, aceE2, aceE3, SCO7123, sucB, pfk2, pfkA, pfk3, pgi2, pgi, pgk, pgm2, pgm, gpmI, SCO0208, pyk, pyk2, SCO4594, SCO4595, cpkPb, cpkPa, SCO0578, tpi